reduced_model_S42 (LewisLabUCSD/iCHO3K): PROTEIN ASSEMBLY
Organism: an organism or community that the file does not name
6 reactions and 19 genes.

reaction | equation | compartment | EC | gene rule | PMID
Apo-Ai Protein Assembly | 17 l-argininium(1+) + 16 l-aspartate(1-) + 801 atp c10h12n5o13p3 + 5 l-asparagine + 1068 h2o + 19 l-glutamine + 30 l-glutamate(1-) + 23 l-alanine + 10 l-proline + 4 l-methionine + 6 l-histidine + 16 l-serine + 11 glycine + 12 l-threonine + 41 l-leucine + 22 l-lysinium(1+) + 8 l-phenylalanine + 5 l-tryptophan + 7 l-tyrosine + 15 l-valine => 801 phosphate + 801 adp c10h12n5o10p2 + apoa1 | cytosol | - | Bmp1 or Apoa1 | -
Acp Protein Assembly | 3 l-alanine + 3 glycine + l-asparagine + 348 h2o + 13 l-aspartate(1-) + 9 l-glutamate(1-) + l-argininium(1+) + 5 l-proline + 348 atp c10h12n5o13p3 + 3 l-glutamine + 3 l-serine + l-threonine + l-cysteine + 5 l-methionine + 3 l-phenylalanine + 4 l-tyrosine + 8 l-isoleucine + 10 l-leucine + 7 l-lysinium(1+) + 6 l-valine + l-histidine => 261 adp c10h12n5o10p2 + 261 phosphate + 87 amp c10h12n5o7p + 87 diphosphate + mitoapo-acp | mitochondrion | - | Ndufab1 | -
T9 Protein Assembly | 27 l-argininium(1+) + 45 l-aspartate(1-) + 2792 atp c10h12n5o13p3 + 34 l-asparagine + 2792 h2o + 17 l-glutamine + 42 l-glutamate(1-) + 61 l-alanine + 32 l-proline + 10 l-methionine + 19 l-histidine + 41 l-serine + 52 glycine + 30 l-threonine + 40 l-cysteine + 15 l-isoleucine + 65 l-leucine + 58 l-lysinium(1+) + 28 l-phenylalanine + 8 l-tryptophan + 26 l-tyrosine + 48 l-valine => 698 amp c10h12n5o7p + 698 diphosphate + 2094 phosphate + 2094 adp c10h12n5o10p2 + apotransferin | cytosol | - | Tfrc | -
Glycogenin Protein Assembly | 12 l-argininium(1+) + 26 l-aspartate(1-) + 1400 atp c10h12n5o13p3 + 12 l-asparagine + 1400 h2o + 14 l-glutamine + 15 l-glutamate(1-) + 22 l-alanine + 15 l-proline + 8 l-methionine + 9 l-histidine + 31 l-serine + 18 glycine + 25 l-threonine + 6 l-cysteine + 12 l-isoleucine + 39 l-leucine + 18 l-lysinium(1+) + 20 l-phenylalanine + 7 l-tryptophan + 13 l-tyrosine + 28 l-valine => 350 amp c10h12n5o7p + 350 diphosphate + 1050 phosphate + 1050 adp c10h12n5o10p2 + primed glycogenin (glycogenin-8[1,4-glc]) | cytosol | - | Gyg1 | -
Lipid droplet formation | 0.0024 1-alkyl 2-acylglycerol 3-phosphocholine + 0.005 chsterol c + 0.19 Diacylglycerol + 0.0014 lysophosphatidylethanolamine + 0.0016 1-phosphatidyl-1d-myo-inositol(1-) + 0.0092 phosphatidylcholine + 0.0034 phosphatidylethanolamine + 0.0002 phosphatidylserine + 0.0004 sphingomyelin betaine + 0.34 cholesterol ester + 0.44 triacylglycerol-ld-pool + 0.0006 lysophosphatidylcholine + 0.005 r total 2 position + 0.0008 1-alkenyl 2-acylglycerol 3-phosphoethanolamine plasmalogen => lipid-droplet | cytosol | - | Plin3 or Fitm1 or Plin2 or Plin4 or Plin1 or Bscl2 or Cidea or Fitm2 | -
Lipid droplet degradation | lipid-droplet => 0.0024 1-alkyl 2-acylglycerol 3-phosphocholine + 0.005 chsterol c + 0.19 Diacylglycerol + 0.0014 lysophosphatidylethanolamine + 0.0016 1-phosphatidyl-1d-myo-inositol(1-) + 0.0092 phosphatidylcholine + 0.0034 phosphatidylethanolamine + 0.0002 phosphatidylserine + 0.0004 sphingomyelin betaine + 0.34 cholesterol ester + 0.44 triacylglycerol-ld-pool + 0.0006 lysophosphatidylcholine + 0.005 r total 2 position + 0.0008 1-alkenyl 2-acylglycerol 3-phosphoethanolamine plasmalogen | cytosol | - | Prkaca or Prkacb or Fabp4 or Ppp1ca or Ppp1cc or Ppp1cb | -

Genes: Bmp1, Apoa1, Plin3, Fitm1, Plin2, Plin4, Plin1, Bscl2, Cidea, Fitm2, Prkaca, Prkacb, Fabp4, Ppp1ca, Ppp1cc, Ppp1cb, Ndufab1, Tfrc, Gyg1